Generated by homology with MetaCyc database (JunGeng/Microbiota-D3): reductive acetyl coenzyme A pathway I (homoacetogenic bacteria)
Organism: Bilophila wadsworthia ATCC 49260
5 reactions and 15 genes.

1. formate--tetrahydrofolate ligase;formate:tetrahydrofolate ligase;formyltetrahydrofolate synthetase;formate:tetrahydropteroylpolyglutamate ligase;formate-tetrahydrofolate ligase, EC 6.3.4.3
   ATP + formate + H4PteGlun ⇌ ADP + FORMYL-THF-GLU-N + phosphate  (system)
   Genes: WP_029436746.1
   Rhea 20224; KEGG R00943

2. methenyl tetrahydrofolate cyclohydrolase;methenyltetrahydrofolate cyclohydrolase;5,10-methenyltetrahydrofolate 5-hydrolase (decyclizing);5,10-methenyl-tetrahydropteroyl-[gamma-Glu] 5-hydrolase (decyclizing), EC 3.5.4.9
   5-10-METHENYL-THF-GLU-N + H2O ⇌ FORMYL-THF-GLU-N + H+  (system)
   Genes: WP_005029330.1 or WP_029436746.1
   Rhea 23703; KEGG R01655

3. NADP-dependent formate dehydrogenase, EC 1.17.1.10
   formate + NADP+ ⇌ CO2 + NADPH  (system)
   Genes: WP_005027937.1 or WP_029436422.1
   Rhea 12003; KEGG R00134

4. 5,10-methylenetetrahydrofolate reductase;methylene tetrahydrofolate reductase, EC 1.5.1.20
   (-)CH2H4folate + NADH + H+ → 5-METHYL-THF-GLU-N + NAD+  (system)
   Genes: WCP94_RS06290 [WP_005028066.1] or WP_005028067.1 or WP_029434309.1 or WP_029434386.1 or WP_029434545.1 or WP_029434685.1 or WP_029434796.1 or WP_029434945.1 or WP_029435184.1 or WP_029435405.1 or WP_029436279.1
   KEGG R07168

5. NADP-dependent methylene tetrahydrofolate dehydrogenase;NADP+-dependent methylenetetrahydrofolate dehydrogenase;NADP-dependent methylenetetrahydrofolate dehydrogenase;5,10-methylenetetrahydrofolate:NADP+ oxidoreductase, EC 1.5.1.5
   (-)CH2H4folate + NADP+ ⇌ 5-10-METHENYL-THF-GLU-N + NADPH  (system)
   Genes: WP_005029330.1 or WP_029436746.1
   Rhea 22815; KEGG R01220

Genes: WP_029436746.1, WP_005027937.1, WP_029436422.1, WCP94_RS06290, WP_005028067.1, WP_029434309.1, WP_029434386.1, WP_029434545.1, WP_029434685.1, WP_029434796.1, WP_029434945.1, WP_029435184.1, WP_029435405.1, WP_029436279.1, WP_005029330.1